Pentose phosphate pathway in Megasphaera sp. UPII 135-E
Subsystem of Megasphaera_sp__UPII_135-E_SEED_model (LuisSoares/MMinte), a genome-scale metabolic model of Megasphaera sp. UPII 135-E. It holds 11 reactions and 19 genes.
The model file names no subsystems; reactions are grouped by the subsystem or pathway that their identifiers have in BiGG, VMH, KEGG or MetaCyc, so a group may be only a fragment of its pathway.

- ATP + Glycerate ⇌ ADP + H+ + 2-Phospho-D-glycerate in the cytosol_0. ATP R glycerate 2 phosphotransferase (EC 2.7.1.-, 2.7.1.165, 2.7.1.31), encoded by fig|1000569.4.peg.586 or fig|1000569.4.peg.947.
- deoxyribose-1-phosphate ⇌ deoxyribose-5-phosphate in the cytosol_0. 2-Deoxy-D-ribose 1-phosphate 1,5-phosphomutase (EC 5.4.2.7), encoded by RefSeq.1000569.4.NZ_AFUG01000042.CDS.3597.4778.rev or fig|1000569.4.peg.1235.
- deoxyribose-5-phosphate ⇌ Acetaldehyde + Glyceraldehyde3-phosphate in the cytosol_0. 2 deoxy D ribose 5 phosphate acetaldehyde lyase D glyceraldehyde 3 phosphate forming (EC 4.1.2.4), encoded by fig|1000569.4.peg.1426 or RefSeq.1000569.4.NZ_AFUG01000048.CDS.7463.8230.rev.
- Glyceraldehyde3-phosphate + Sedoheptulose7-phosphate ⇌ D-fructose-6-phosphate + D-Erythrose4-phosphate in the cytosol_0. sedoheptulose 7 phosphate D glyceraldehyde 3 phosphate glyceronetransferase (EC 2.2.1.2), encoded by RefSeq.1000569.4.NZ_AFUG01000005.CDS.58.1719.rev.
- Glyceraldehyde3-phosphate + Sedoheptulose7-phosphate ⇌ ribose-5-phosphate + D-Xylulose5-phosphate in the cytosol_0. Sedoheptulose 7 phosphate D glyceraldehyde 3 phosphate glycolaldehyde transferase (EC 2.2.1.1), encoded by (fig|1000569.4.peg.811 or RefSeq.1000569.4.NZ_AFUG01000029.CDS.21340.23334.rev) or fig|1000569.4.peg.1179 or fig|1000569.4.peg.1178.
- ribose-5-phosphate ⇌ D-Ribulose5-phosphate in the cytosol_0. D ribose 5 phosphate aldose ketose isomerase (EC 5.3.1.6), encoded by fig|1000569.4.peg.672.
- D-Ribulose5-phosphate ⇌ D-Xylulose5-phosphate in the cytosol_0. D-Ribulose-5-phosphate 3-epimerase (EC 5.1.3.1), encoded by fig|1000569.4.peg.1217 or RefSeq.1000569.4.NZ_AFUG01000040.CDS.33327.33980.rev.
- ATP + ribose-5-phosphate ⇌ AMP + H+ + PRPP in the cytosol_0. ATP D ribose 5 phosphate diphosphotransferase (EC 2.7.6.1), encoded by fig|1000569.4.peg.1391 or RefSeq.1000569.4.NZ_AFUG01000042.CDS.22600.24813.rev.
- Ribose 1-phosphate ⇌ ribose-5-phosphate in the cytosol_0. D-Ribose 1,5-phosphomutase (EC 5.4.2.2, 5.4.2.7), encoded by RefSeq.1000569.4.NZ_AFUG01000042.CDS.3597.4778.rev or fig|1000569.4.peg.1235.
- ATP + GLCN ⇌ ADP + H+ + 6-Phospho-D-gluconate in the cytosol_0. ATP:D-Gluconate 6-phosphotransferase (EC 2.7.1.12), encoded by fig|1000569.4.peg.478 or fig|1000569.4.peg.478.
- NADP + 6-Phospho-D-gluconate → NADPH + CO2 + D-Ribulose5-phosphate in the cytosol_0. 6-Phospho-D-gluconate:NADP+ 2-oxidoreductase (decarboxylating) (EC 1.1.1.351, 1.1.1.44), encoded by fig|1000569.4.peg.477 or RefSeq.1000569.4.NZ_AFUG01000011.CDS.14848.16260.rev.

Genes: fig|1000569.4.peg.672, fig|1000569.4.peg.1217, RefSeq.1000569.4.NZ_AFUG01000040.CDS.33327.33980.rev, fig|1000569.4.peg.586, fig|1000569.4.peg.947, RefSeq.1000569.4.NZ_AFUG01000005.CDS.58.1719.rev, RefSeq.1000569.4.NZ_AFUG01000042.CDS.3597.4778.rev, fig|1000569.4.peg.1235, fig|1000569.4.peg.1426, RefSeq.1000569.4.NZ_AFUG01000048.CDS.7463.8230.rev, fig|1000569.4.peg.1391, RefSeq.1000569.4.NZ_AFUG01000042.CDS.22600.24813.rev, fig|1000569.4.peg.477, RefSeq.1000569.4.NZ_AFUG01000011.CDS.14848.16260.rev, fig|1000569.4.peg.811, RefSeq.1000569.4.NZ_AFUG01000029.CDS.21340.23334.rev, fig|1000569.4.peg.1179, fig|1000569.4.peg.1178, fig|1000569.4.peg.478